Cardiolipin Biosynthesis CL(i-15:0/18:2(9Z,11Z)/20:0/a-21:0) (PW244143)

Organism: Homo sapiens
Category: Metabolic

Description
Cardiolipin (CL) is an important component of the inner mitochondrial membrane where it constitutes about 20% of the total lipid composition. It is essential for the optimal function of numerous enzymes that are involved in mitochondrial energy metabolism (Wikipedia). Cardiolipin biosynthesis occurs mainly in the mitochondria, but there also exists an alternative synthesis route for CDP-diacylglycerol that takes place in the endoplasmic reticulum. This second route may supplement this pathway. All membrane-localized enzymes are coloured dark green in the image. First, dihydroxyacetone phosphate (or glycerone phosphate) from glycolysis is used by the cytosolic enzyme glycerol-3-phosphate dehydrogenase [NAD(+)] to synthesize sn-glycerol 3-phosphate. Second, the mitochondrial outer membrane enzyme glycerol-3-phosphate acyltransferase esterifies an acyl-group to the sn-1 position of sn-glycerol 3-phosphate to form 1-acyl-sn-glycerol 3-phosphate (lysophosphatidic acid or LPA). Third, the enzyme 1-acyl-sn-glycerol-3-phosphate acyltransferase converts LPA into phosphatidic acid (PA or 1,2-diacyl-sn-glycerol 3-phosphate) by esterifying an acyl-group to the sn-2 position of the glycerol backbone. PA is then transferred to the inner mitochondrial membrane to continue cardiolipin synthesis. Fourth, magnesium-dependent phosphatidate cytidylyltransferase catalyzes the conversion of PA into CDP-diacylglycerol. Fifth, CDP-diacylglycerol--glycerol-3-phosphate 3-phosphatidyltransferase synthesizes phosphatidylglycerophosphate (PGP). Sixth, phosphatidylglycerophosphatase and protein-tyrosine phosphatase dephosphorylates PGP to form phosphatidylglycerol (PG). Last, cardiolipin synthase catalyzes the synthesis of cardiolipin by transferring a phosphatidyl group from a second CDP-diacylglycerol to PG. It requires a divalent metal cation cofactor.

Reactions among these elements
1. Dihydroxyacetone phosphate + NADH => Glycerol 3-phosphate + NAD; enzyme: Glycerol-3-phosphate dehydrogenase [NAD(+)], cytoplasmic (GPD1)
2. Isopentadecanoyl-CoA + Glycerol 3-phosphate => Coenzyme A + LysoPA(i-15:0/0:0); enzyme: Glycerol-3-phosphate acyltransferase

Proteins
Glycerol-3-phosphate dehydrogenase [NAD(+)], cytoplasmic (GPD1, P21695); 1-Acyl-sn-glycerol-3-phosphate acyltransferase epsilon (AGPAT5, Q9NUQ2); Phosphatidate cytidylyltransferase 2 (CDS2, O95674); CDP-diacylglycerol--glycerol-3-phosphate 3-phosphatidyltransferase, mitochondrial (PGS1, Q32NB8); Phosphatidylglycerophosphatase and protein-tyrosine phosphatase 1 (PTPMT1, Q8WUK0); Cardiolipin synthase (CRLS1, Q9UJA2); Glycerol-3-phosphate acyltransferase

Genes in the diagram
GPAM

Metabolites
(9Z,11Z)-Octadecadienoyl-CoA; CDP-DG(i-15:0/18:2(9Z,11Z)); Coenzyme A; Cytidine monophosphate; Cytidine triphosphate; Dihydroxyacetone phosphate; Glycerol 3-phosphate; Hydrogen Ion; Isopentadecanoyl-CoA; LysoPA(i-15:0/0:0); NAD; NADH; PG(16:0/16:0); Phosphate; Pyrophosphate; Water

References
PMID 16678169, PMID 21173190, PMID 22409430, PMID 18238778, PMID 16460752